model_An gapfilled from CarveMe reactions (pramotec/GSMN_chlamy): Fructose and mannose metabolism
Organism: an organism or community that the file does not name
13 reactions.
The model file names no subsystems; reactions are grouped by the subsystem or pathway that their identifiers have in BiGG, VMH, KEGG or MetaCyc, so a group may be only a fragment of its pathway.

- ATP + D-Mannose -> ADP + H+ + D-Mannose 6-phosphate in the chloroplast. ATP:D-mannose 6-phosphotransferase, chloroplast (EC 2.7.1.1, 2.7.1.7), no gene assigned.
- beta-D-Fructose 1,6-bisphosphate + H2O -> beta-D-Fructose 6-phosphate + Phosphate in the cytosol. beta-D-Fructose 1,6-bisphosphate 1-phosphohydrolase (EC 3.1.3.11), no gene assigned.
- D-Mannose 6-phosphate <-> beta-D-Fructose 6-phosphate in the cytosol. D-mannose-6-phosphate aldose-ketose-isomerase (EC 5.3.1.8), no gene assigned.
- ATP + beta-D-Fructose 6-phosphate -> ADP + D-Fructose 2,6-bisphosphate + H+ in the cytosol. ATP:D-fructose-6-phosphate 2-phosphotransferase (EC 2.7.1.105), no gene assigned.
- D-Fructose 2,6-bisphosphate + H2O -> beta-D-Fructose 6-phosphate + Phosphate in the cytosol. D-Fructose-2,6-bisphosphate 2-phosphohydrolase (EC 3.1.3.46), no gene assigned.
- beta-D-Fructose 1,6-bisphosphate + H2O -> beta-D-Fructose 6-phosphate + Phosphate in the chloroplast. beta-D-Fructose 1,6-bisphosphate 1-phosphohydrolase, chloroplast (EC 3.1.3.11), no gene assigned.
- beta-D-fructose 2-phosphate + H2O -> beta-D-fructose + Phosphate in the chloroplast. D-Fructose 2-phosphate phosphatase, no gene assigned.
- ATP + beta-D-fructose -> ADP + D-fructose 1-phosphate + H+ in the chloroplast. ATP:D-fructose 1-phosphotransferase (EC 2.7.1.3), no gene assigned.
- D-fructose 1-phosphate <-> Dihydroxyacetone phosphate + D-Glyceraldehyde in the chloroplast. D-Fructose 1-phosphate D-glyceraldehyde-3-phosphate-lyase (EC 4.1.2.13), no gene assigned.
- alpha-D-glucose <-> beta-D-fructose in the chloroplast. alpha-D-Glucose aldose-ketose-isomerase (EC 5.3.1.7), no gene assigned.
- D-Mannose <-> beta-D-fructose in the chloroplast. D-mannose aldose-ketose-isomerase, no gene assigned.
- NADP+ + D-Sorbitol <-> alpha-D-glucose + H+ + NADPH in the chloroplast. D-Glucitol:NADP+ 1-oxidoreductase (EC 1.1.1.2, 1.1.1.21), no gene assigned.
- GTP + H+ + D-mannose 1-phosphate -> GDP-D-mannose + Diphosphate in the cytosol. Mannose 1 phosphate guanylyltransferase (EC 2.7.7.13), no gene assigned.